One subsystem of MJR8396C (wtscott31/megasphaera-mjr8396c-gem), a genome-scale metabolic model of an organism or community that the file does not name: 39 reactions and 4 genes.

1. Succinyl-CoA:acetyl-CoA C-acyltransferase, EC 2.3.1.16, 2.3.1.9
   CoA + 3-Oxoadipyl-CoA → Acetyl-CoA + Succinyl-CoA  (cytosol)
   Genes: KQ958188_1_35 or KQ958188_1_36
   KEGG R00829; MetaNetX MNXR94967

2. acetyl-CoA:propanoyl-CoA 2-C-acetyltransferase, EC 2.3.1.16, 2.3.1.9
   Acetyl-CoA + Propionyl-CoA ⇌ CoA + 2-Methylacetoacetyl-CoA  (cytosol)
   Genes: KQ958188_1_35 or KQ958188_1_36
   KEGG R00927; MetaNetX MNXR95195

3. butanoyl-CoA:acetyl-CoA C-butanoyltransferase, EC 2.3.1.16, 2.3.1.9
   Acetyl-CoA + Butyryl-CoA ⇌ CoA + 3-Oxohexanoyl-CoA  (cytosol)
   Genes: KQ958188_1_35 or KQ958188_1_36
   KEGG R01177; MetaNetX MNXR95196

4. (S)-Hydroxyhexanoyl-CoA:NAD+ oxidoreductase, EC 1.1.1.35
   NAD + (S)-Hydroxyhexanoyl-CoA ⇌ H+ + NADH + 3-Oxohexanoyl-CoA  (cytosol)
   Genes: KQ958153_1_22
   KEGG R04748; MetaNetX MNXR100543

5. Octanoyl-CoA:acetyl-CoA C-acyltransferase, EC 2.3.1.16, 2.3.1.9
   Acetyl-CoA + Octanoyl-CoA ⇌ CoA + 3-Oxodecanoyl-CoA  (cytosol)
   Genes: KQ958188_1_35 or KQ958188_1_36
   KEGG R03778; MetaNetX MNXR95198

6. (S)-Hydroxydecanoyl-CoA:NAD+ oxidoreductase, EC 1.1.1.35
   NAD + (S)-Hydroxydecanoyl-CoA ⇌ H+ + NADH + 3-Oxodecanoyl-CoA  (cytosol)
   Genes: KQ958153_1_22
   KEGG R04743; MetaNetX MNXR100545

7. myristoyl-CoA:acetylCoA C-myristoyltransferase, EC 2.3.1.16, 2.3.1.9
   Acetyl-CoA + Myristoyl-CoA ⇌ CoA + 3-Oxopalmitoyl-CoA  (cytosol)
   Genes: KQ958188_1_35 or KQ958188_1_36
   KEGG R03991; MetaNetX MNXR95203

8. (S)-3-Hydroxyhexadecanoyl-CoA:NAD+ oxidoreductase, EC 1.1.1.35
   NAD + (S)-3-Hydroxyhexadecanoyl-CoA ⇌ H+ + NADH + 3-Oxopalmitoyl-CoA  (cytosol)
   Genes: KQ958153_1_22
   KEGG R04737; MetaNetX MNXR100548

9. Decanoyl-CoA:acetyl-CoA C-acyltransferase, EC 2.3.1.16, 2.3.1.9
   Acetyl-CoA + Decanoyl-CoA ⇌ CoA + 3-Oxododecanoyl-CoA  (cytosol)
   Genes: KQ958188_1_35 or KQ958188_1_36
   KEGG R04742; MetaNetX MNXR95200

10. (S)-3-Hydroxydodecanoyl-CoA:NAD+ oxidoreductase, EC 1.1.1.35
   NAD + (S)-3-Hydroxydodecanoyl-CoA ⇌ H+ + NADH + 3-Oxododecanoyl-CoA  (cytosol)
   Genes: KQ958153_1_22
   KEGG R04741; MetaNetX MNXR100546

11. Hexanoyl-CoA:acetyl-CoA C-acyltransferase, EC 2.3.1.16, 2.3.1.9
   Acetyl-CoA + Hexanoyl-CoA ⇌ CoA + 3-Oxooctanoyl-CoA  (cytosol)
   Genes: KQ958188_1_35 or KQ958188_1_36
   KEGG R04747; MetaNetX MNXR109092

12. (S)-Hydroxyoctanoyl-CoA:NAD+ oxidoreductase, EC 1.1.1.35
   NAD + (S)-Hydroxyoctanoyl-CoA ⇌ H+ + NADH + 3-Oxooctanoyl-CoA  (cytosol)
   Genes: KQ958153_1_22
   KEGG R04745; MetaNetX MNXR100544

13. rxn03796, EC 2.3.1.16, 2.3.1.9
   CoA + Benzoyl acetyl-CoA ⇌ H+ + Acetyl-CoA + Benzoyl-CoA  (cytosol)
   Genes: KQ958188_1_35 or KQ958188_1_36
   KEGG R05506; MetaNetX MNXR109642

14. Acyl-CoA:acetyl-CoA C-acyltransferase, EC 2.3.1.16, 2.3.1.9
   Acetyl-CoA + Acyl-CoA ⇌ CoA + 3-Oxoacyl-CoA  (cytosol)
   Genes: KQ958188_1_35 or KQ958188_1_36
   KEGG R00391; MetaNetX MNXR100928

15. (3S)-3-Hydroxyacyl-CoA:NAD+ oxidoreductase, EC 1.1.1.35
   NAD + (S)-3-Hydroxyacyl-CoA ⇌ H+ + NADH + 3-Oxoacyl-CoA  (cytosol)
   Genes: KQ958153_1_22
   KEGG R01778; MetaNetX MNXR100551

16. Lauroyl-CoA:acetyl-CoA C-acyltransferase, EC 2.3.1.16, 2.3.1.9
   Acetyl-CoA + Lauroyl-CoA ⇌ CoA + 3-Oxotetradecanoyl-CoA  (cytosol)
   Genes: KQ958188_1_35 or KQ958188_1_36
   KEGG R03858; MetaNetX MNXR95201

17. (S)-3-Hydroxytetradecanoyl-CoA:NAD+ oxidoreductase, EC 1.1.1.35
   H+ + NADH + 3-Oxotetradecanoyl-CoA → NAD + (S)-3-Hydroxytetradecanoyl-CoA  (cytosol)
   Genes: KQ958153_1_22
   KEGG R04739; MetaNetX MNXR100547

18. rxn07681, EC 2.3.1.16, 2.3.1.9
   Acetyl-CoA + OPC6-CoA ⇌ CoA + 3-Oxo-OPC8-CoA  (cytosol)
   Genes: KQ958188_1_35 or KQ958188_1_36
   KEGG R07891; MetaNetX MNXR111474

19. rxn07680, EC 1.1.1.35
   NAD + 3-Hydroxy-OPC8-CoA ⇌ H+ + NADH + 3-Oxo-OPC8-CoA  (cytosol)
   Genes: KQ958153_1_22
   KEGG R07890; MetaNetX MNXR111473

20. rxn07685, EC 2.3.1.16, 2.3.1.9
   Acetyl-CoA + OPC4-CoA ⇌ CoA + 3-Oxo-OPC6-CoA  (cytosol)
   Genes: KQ958188_1_35 or KQ958188_1_36
   KEGG R07895; MetaNetX MNXR111478

21. rxn07684, EC 1.1.1.35
   NAD + 3-Hydroxy-OPC6-CoA ⇌ H+ + NADH + 3-Oxo-OPC6-CoA  (cytosol)
   Genes: KQ958153_1_22
   KEGG R07894; MetaNetX MNXR111477

22. rxn07689, EC 2.3.1.16, 2.3.1.9
   Acetyl-CoA + (+)-7-Isojasmonic acid CoA ⇌ CoA + 3-Oxo-OPC4-CoA  (cytosol)
   Genes: KQ958188_1_35 or KQ958188_1_36
   KEGG R07899; MetaNetX MNXR111482

23. rxn07688, EC 1.1.1.35
   NAD + 3-Hydroxy-OPC4-CoA ⇌ H+ + NADH + 3-Oxo-OPC4-CoA  (cytosol)
   Genes: KQ958153_1_22
   KEGG R07898; MetaNetX MNXR111481

24. rxn07727, EC 2.3.1.16, 2.3.1.9
   Acetyl-CoA + (4Z,7Z,10Z,13Z,16Z,19Z)-Docosahexaenoyl-CoA ⇌ CoA + (6Z,9Z,12Z,15Z,18Z,21Z)-3-Oxotetracosahexa-6,9,12,15,18,21-enoyl-CoA  (cytosol)
   Genes: KQ958188_1_35 or KQ958188_1_36
   KEGG R07937; MetaNetX MNXR111520

25. rxn07743, EC 2.3.1.16, 2.3.1.9
   Acetyl-CoA + (4Z,7Z,10Z,13Z,16Z)-Docosapentaenoyl-CoA ⇌ CoA + (6Z,9Z,12Z,15Z,18Z)-3-Oxotetracosapenta-6,9,12,15,18-enoyl-CoA  (cytosol)
   Genes: KQ958188_1_35 or KQ958188_1_36
   KEGG R07953; MetaNetX MNXR111536

26. 7-methyl-3-oxo-6-octenoyl-CoA:acetyl-CoA C-acyltransferase, EC 2.3.1.16, 2.3.1.9
   CoA + 7-Methyl-3-oxo-6-octenoyl-CoA ⇌ Acetyl-CoA + 5-Methylhex-4-enoyl-CoA  (cytosol)
   Genes: KQ958188_1_35 or KQ958188_1_36
   KEGG R08091; MetaNetX MNXR111670

27. 3-methylcrotonyl-CoA:acetyl-CoA C-acyltransferase, EC 2.3.1.16, 2.3.1.9
   CoA + 5-Methyl-3-oxo-4-hexenoyl-CoA ⇌ H+ + Acetyl-CoA + Dimethylacryloyl-CoA  (cytosol)
   Genes: KQ958188_1_35 or KQ958188_1_36
   KEGG R08095; MetaNetX MNXR111674

28. (S)-3-Hydroxybutanoyl-CoA:NAD+ oxidoreductase, EC 1.1.1.35
   NAD + (S)-3-Hydroxybutyryl-CoA ⇌ H+ + NADH + Acetoacetyl-CoA  (cytosol)
   Genes: KQ958153_1_22
   KEGG R01975; MetaNetX MNXR100541

29. 3alpha,7alpha,24-trihydroxy-5beta-cholestanoyl-CoA:NAD+ oxidoreductase, EC 1.1.1.35
   NAD + 3alpha,7alpha,24-Trihydroxy-5beta-cholestanoyl-CoA ⇌ H+ + NADH + 3alpha,7alpha-Dihydroxy-5beta-24-oxocholestanoyl-CoA  (cytosol)
   Genes: KQ958153_1_22
   KEGG R04810; MetaNetX MNXR109134

30. acetyl-CoA C-acyltransferase, putative / 3-ketoacyl-CoA thiolase, putative, EC 2.3.1.16, 2.3.1.9
   CoA + 3alpha,7alpha-Dihydroxy-5beta-24-oxocholestanoyl-CoA → Propionyl-CoA + Chenodeoxyglycocholoyl-CoA  (cytosol)
   Genes: KQ958188_1_35 or KQ958188_1_36

31. propanal:NAD+ oxidoreductase (CoA-acylating), EC 1.2.1.87
   NAD + CoA + Propanal ⇌ H+ + NADH + Propionyl-CoA  (cytosol)
   Genes: KQ958150_1_6
   KEGG R09097; MetaNetX MNXR101664

32. 3alpha,7alpha,12alpha,24-tetrahydroxy-5beta-cholestanoyl-CoA:NAD+ oxidoreductase, EC 1.1.1.35
   NAD + 3alpha,7alpha,12alpha,24-Tetrahydroxy-5beta-cholestanoyl-CoA ⇌ H+ + NADH + 3alpha,7alpha,12alpha-Trihydroxy-5beta-24-oxocholestanoyl-CoA  (cytosol)
   Genes: KQ958153_1_22
   KEGG R04812; MetaNetX MNXR109136

33. 3alpha,7alpha,12alpha,24-tetrahydroxy-5beta-cholestanoyl-CoA:NAD+ oxidoreductase, EC 1.1.1.35
   NAD + (24R,25R)-3alpha,7alpha,12alpha,24-Tetrahydroxy-5beta-cholestan-26- oyl-CoA ⇌ H+ + NADH + 3alpha,7alpha,12alpha-Trihydroxy-5beta-24-oxocholestanoyl-CoA  (cytosol)
   Genes: KQ958153_1_22

34. (3S)-3-Hydroxyacyl-CoA:NAD+ oxidoreductase, EC 1.1.1.35
   NAD + (Hydroxymethylphenyl)succinyl-CoA ⇌ H+ + NADH + Benzoylsuccinyl-CoA  (cytosol)
   Genes: KQ958153_1_22
   KEGG R05575; MetaNetX MNXR109693

35. (S)-3-hydroxyacyl-CoA:NAD+ oxidoreductase, EC 1.1.1.157
   H+ + NADH + 3-Oxoadipyl-CoA → NAD + (3S)-3-Hydroxyadipyl-CoA  (cytosol)
   Genes: KQ958153_1_22
   KEGG R06941; MetaNetX MNXR100555

36. 3-hydroxy-5-methylhex-4-enoyl-CoA:NAD+ oxidoreductase, EC 1.1.1.35
   NAD + 3-Hydroxy-5-methylhex-4-enoyl-CoA ⇌ H+ + NADH + 5-Methyl-3-oxo-4-hexenoyl-CoA  (cytosol)
   Genes: KQ958153_1_22
   KEGG R08094; MetaNetX MNXR111673

37. 3-hydroxyacyl-CoA dehydrogenase (3-oxooctadecanoyl-CoA), EC 1.1.1.35
   NAD + (S)-3-Hydroxyoctadecanoyl-CoA → H+ + NADH + 3-Oxostearoyl-CoA  (cytosol)
   Genes: KQ958153_1_22

38. 3-ketoacyl-CoA thiolase, EC 2.3.1.16, 2.3.1.9
   CoA + 3-Oxostearoyl-CoA → H+ + Acetyl-CoA + Palmitoyl-CoA  (cytosol)
   Genes: KQ958188_1_35 or KQ958188_1_36

39. 3-Hydroxy-2-methylpropanoate:NAD+ oxidoreductase, EC 1.1.1.35
   NAD + (2R)-3-hydroxy-2-methylpropanoate ⇌ H+ + NADH + (2S)-2-methyl-3-oxopropanoate  (cytosol)
   Genes: KQ958153_1_22

Genes: KQ958188_1_35, KQ958188_1_36, KQ958153_1_22, KQ958150_1_6

Subsystem: androstenedione degradation